Terpenoid backbone biosynthesis - Pseudoalteromonas maricaloris SCSIO 43202
KEGG pathway pfli00900
Organism: Pseudoalteromonas maricaloris SCSIO 43202 (Prokaryotes > Bacteria > other Gammaproteobacteria > Pseudoalteromonas)
The steps and any description are KEGG's general ones. This genome's genes are matched to them by orthology.
Class: Metabolism > Metabolism of terpenoids and polyketides

Terpenoids, also known as isoprenoids, are a large class of natural products consisting of isoprene (C5) units. There are two biosynthetic pathways, the mevalonate pathway and the non-mevalonate pathway or the MEP/DOXP pathway, for the terpenoid building blocks: isopentenyl diphosphate (IPP) and dimethylallyl diphosphate (DMAPP). The action of prenyltransferases then generates higher-order building blocks: geranyl diphosphate (GPP), farsenyl diphosphate (FPP), and geranylgeranyl diphosphate (GGPP), which are the precursors of monoterpenoids (C10), sesquiterpenoids (C15), and diterpenoids (C20), respectively. Condensation of these building blocks gives rise to the precursors of sterols (C30) and carotenoids (C40). The MEP/DOXP pathway is absent in higher animals and fungi, but in green plants the MEP/DOXP and mevalonate pathways co-exist in separate cellular compartments. The MEP/DOXP pathway, operating in the plastids, is responsible for the formation of essential oil monoterpenes and linalyl acetate, some sesquiterpenes, diterpenes, and carotenoids and phytol. The mevalonate pathway, operating in the cytosol, gives rise to triterpenes, sterols, and most sesquiterpenes.

## C5 isoprenoid biosynthesis, non-mevalonate pathway (module M00096, partly present)
(1) D-Glyceraldehyde 3-phosphate + Pyruvate <=> 1-Deoxy-D-xylulose 5-phosphate. Pyruvate + D-Glyceraldehyde 3-phosphate <=> 1-Deoxy-D-xylulose 5-phosphate + CO2 (R05636, EC 2.2.1.7). Catalysed by 1-deoxy-D-xylulose-5-phosphate synthase: CTT31_13625.
(2) 1-Deoxy-D-xylulose 5-phosphate => 2-C-Methyl-D-erythritol 4-phosphate. 2-C-Methyl-D-erythritol 4-phosphate + NADP+ <=> 1-Deoxy-D-xylulose 5-phosphate + NADPH + H+ (R05688, EC 1.1.1.267). Catalysed by 1-deoxy-D-xylulose-5-phosphate reductoisomerase: CTT31_11645.
(3) 2-C-Methyl-D-erythritol 4-phosphate => 4-(Cytidine 5'-diphospho)-2-C-methyl-D-erythritol. 2-C-Methyl-D-erythritol 4-phosphate + CTP <=> 4-(Cytidine 5'-diphospho)-2-C-methyl-D-erythritol + Diphosphate (R05633, EC 2.7.7.60). Catalysed by 2-C-methyl-D-erythritol 4-phosphate cytidylyltransferase: CTT31_03240.
(4) 4-(Cytidine 5'-diphospho)-2-C-methyl-D-erythritol => 2-Phospho-4-(cytidine 5'-diphospho)-2-C-methyl-D-erythritol. 4-(Cytidine 5'-diphospho)-2-C-methyl-D-erythritol + ATP <=> 2-Phospho-4-(cytidine 5'-diphospho)-2-C-methyl-D-erythritol + ADP (R05634, EC 2.7.1.148). Catalysed by 4-diphosphocytidyl-2-C-methyl-D-erythritol kinase: CTT31_03905.
(5) 2-Phospho-4-(cytidine 5'-diphospho)-2-C-methyl-D-erythritol => 2-C-Methyl-D-erythritol 2,4-cyclodiphosphate. 2-Phospho-4-(cytidine 5'-diphospho)-2-C-methyl-D-erythritol <=> 2-C-Methyl-D-erythritol 2,4-cyclodiphosphate + CMP (R05637, EC 4.6.1.12). Catalysed by 2-C-methyl-D-erythritol 2,4-cyclodiphosphate synthase: CTT31_03245.
(6) 2-C-Methyl-D-erythritol 2,4-cyclodiphosphate => 1-Hydroxy-2-methyl-2-butenyl 4-diphosphate. 2-C-Methyl-D-erythritol 2,4-cyclodiphosphate + 2 Reduced ferredoxin <=> 1-Hydroxy-2-methyl-2-butenyl 4-diphosphate + H2O + 2 Oxidized ferredoxin (R08689, EC 1.17.7.1). Catalysed by (E)-4-hydroxy-3-methylbut-2-enyl-diphosphate synthase: CTT31_03080. Alternatively: 1-Hydroxy-2-methyl-2-butenyl 4-diphosphate + H2O + Oxidized flavodoxin <=> 2-C-Methyl-D-erythritol 2,4-cyclodiphosphate + Reduced flavodoxin (R10859, EC 1.17.7.3). Catalysed by (E)-4-hydroxy-3-methylbut-2-enyl-diphosphate synthase: CTT31_03080.
(7) 1-Hydroxy-2-methyl-2-butenyl 4-diphosphate => Isopentenyl diphosphate. 1-Hydroxy-2-methyl-2-butenyl 4-diphosphate + 2 Reduced ferredoxin + 2 H+ <=> Isopentenyl diphosphate + 2 Oxidized ferredoxin + H2O (R05884, EC 1.17.7.4). Catalysed by 4-hydroxy-3-methylbut-2-en-1-yl diphosphate reductase: CTT31_12300.
(8) Isopentenyl diphosphate <=> Dimethylallyl diphosphate. Reaction R01123. No gene is listed for this step.

## C10-C20 isoprenoid biosynthesis, bacteria (module M00364, partly present)
(1) Dimethylallyl diphosphate + Isopentenyl diphosphate => Geranyl diphosphate. Dimethylallyl diphosphate + Isopentenyl diphosphate <=> Diphosphate + Geranyl diphosphate (R01658, EC 2.5.1.1). Catalysed by farnesyl diphosphate synthase: CTT31_13620.
(2) Geranyl diphosphate + Isopentenyl diphosphate => trans,trans-Farnesyl diphosphate. Geranyl diphosphate + Isopentenyl diphosphate <=> Diphosphate + trans,trans-Farnesyl diphosphate (R02003, EC 2.5.1.10). Catalysed by farnesyl diphosphate synthase: CTT31_13620.
(3) trans,trans-Farnesyl diphosphate + Isopentenyl diphosphate => Geranylgeranyl diphosphate. Reaction R02061. No gene is listed for this step.

## Further reactions
* Acetyl-CoA <=> Acetoacetyl-CoA. 2 Acetyl-CoA <=> CoA + Acetoacetyl-CoA (R00238, EC 2.3.1.9). Catalysed by acetyl-CoA C-acetyltransferase: CTT31_09900.
* trans-Anhydromevalonate 5-phosphate => Isopentenyl phosphate. trans-Anhydromevalonate 5-phosphate <=> Isopentenyl phosphate + CO2 (R12895, EC 4.1.1.126). Catalysed by flavin prenyltransferase: CTT31_02910.
* 1-Hydroxy-2-methyl-2-butenyl 4-diphosphate => Dimethylallyl diphosphate. Dimethylallyl diphosphate + 2 Oxidized ferredoxin + H2O <=> 1-Hydroxy-2-methyl-2-butenyl 4-diphosphate + 2 Reduced ferredoxin + 2 H+ (R08210, EC 1.17.7.4). Catalysed by 4-hydroxy-3-methylbut-2-en-1-yl diphosphate reductase: CTT31_12300.
* trans,trans-Farnesyl diphosphate => di-trans,poly-cis-Undecaprenyl diphosphate. trans,trans-Farnesyl diphosphate + 8 Isopentenyl diphosphate <=> di-trans,poly-cis-Undecaprenyl diphosphate + 8 Diphosphate (R06447, EC 2.5.1.31). Catalysed by undecaprenyl diphosphate synthase: CTT31_11655.
* trans,trans-Farnesyl diphosphate => all-trans-Octaprenyl diphosphate. trans,trans-Farnesyl diphosphate + 5 Isopentenyl diphosphate <=> all-trans-Octaprenyl diphosphate + 5 Diphosphate (R09248, EC 2.5.1.90). Catalysed by octaprenyl-diphosphate synthase: CTT31_14850.
